Phosphatidylglycerophosphatase and protein-tyrosine phosphatase 1 (gene PTPMT1, UniProt Q8WUK0, HMDBP07398, locus 11p11.2); also called PTEN-like phosphatase, Phosphoinositide lipid phosphatase, Protein-tyrosine phosphatase mitochondrial 1 (part 45 of 79)

Organism: Homo sapiens

Pathways:
Cardiolipin Biosynthesis CL(i-12:0/i-16:0/a-15:0/i-22:0) (SMP52407); Cardiolipin Biosynthesis CL(i-12:0/i-16:0/a-15:0/i-24:0) (SMP52408); Cardiolipin Biosynthesis CL(i-12:0/i-16:0/a-17:0/18:2(9Z,11Z)) (SMP52409); Cardiolipin Biosynthesis CL(i-12:0/i-16:0/a-17:0/a-13:0) (SMP52410); Cardiolipin Biosynthesis CL(i-12:0/i-16:0/a-17:0/a-15:0) (SMP52411); Cardiolipin Biosynthesis CL(i-12:0/i-16:0/a-17:0/a-17:0) (SMP52412); Cardiolipin Biosynthesis CL(i-12:0/i-16:0/a-17:0/a-21:0) (SMP52413); Cardiolipin Biosynthesis CL(i-12:0/i-16:0/a-17:0/a-25:0) (SMP52414); Cardiolipin Biosynthesis CL(i-12:0/i-16:0/a-17:0/i-12:0) (SMP52415); Cardiolipin Biosynthesis CL(i-12:0/i-16:0/a-17:0/i-13:0) (SMP52416); Cardiolipin Biosynthesis CL(i-12:0/i-16:0/a-17:0/i-14:0) (SMP52417); Cardiolipin Biosynthesis CL(i-12:0/i-16:0/a-17:0/i-15:0) (SMP52418); Cardiolipin Biosynthesis CL(i-12:0/i-16:0/a-17:0/i-16:0) (SMP52419); Cardiolipin Biosynthesis CL(i-12:0/i-16:0/a-17:0/i-17:0) (SMP52420); Cardiolipin Biosynthesis CL(i-12:0/i-16:0/a-17:0/i-18:0) (SMP52421); Cardiolipin Biosynthesis CL(i-12:0/i-16:0/a-17:0/i-19:0) (SMP52422); Cardiolipin Biosynthesis CL(i-12:0/i-16:0/a-17:0/i-20:0) (SMP52423); Cardiolipin Biosynthesis CL(i-12:0/i-16:0/a-17:0/i-21:0) (SMP52424); Cardiolipin Biosynthesis CL(i-12:0/i-16:0/a-17:0/i-22:0) (SMP52425); Cardiolipin Biosynthesis CL(i-12:0/i-16:0/a-17:0/i-24:0) (SMP52426); Cardiolipin Biosynthesis CL(i-12:0/i-16:0/a-21:0/18:2(9Z,11Z)) (SMP52427); Cardiolipin Biosynthesis CL(i-12:0/i-16:0/a-21:0/a-13:0) (SMP52428); Cardiolipin Biosynthesis CL(i-12:0/i-16:0/a-21:0/a-15:0) (SMP52429); Cardiolipin Biosynthesis CL(i-12:0/i-16:0/a-21:0/a-17:0) (SMP52430); Cardiolipin Biosynthesis CL(i-12:0/i-16:0/a-21:0/a-21:0) (SMP52431); Cardiolipin Biosynthesis CL(i-12:0/i-16:0/a-21:0/a-25:0) (SMP52432); Cardiolipin Biosynthesis CL(i-12:0/i-16:0/a-21:0/i-12:0) (SMP52433); Cardiolipin Biosynthesis CL(i-12:0/i-16:0/a-21:0/i-13:0) (SMP52434); Cardiolipin Biosynthesis CL(i-12:0/i-16:0/a-21:0/i-14:0) (SMP52435); Cardiolipin Biosynthesis CL(i-12:0/i-16:0/a-21:0/i-15:0) (SMP52436); Cardiolipin Biosynthesis CL(i-12:0/i-16:0/a-21:0/i-16:0) (SMP52437); Cardiolipin Biosynthesis CL(i-12:0/i-16:0/a-21:0/i-17:0) (SMP52438); Cardiolipin Biosynthesis CL(i-12:0/i-16:0/a-21:0/i-18:0) (SMP52439); Cardiolipin Biosynthesis CL(i-12:0/i-16:0/a-21:0/i-19:0) (SMP52440); Cardiolipin Biosynthesis CL(i-12:0/i-16:0/a-21:0/i-20:0) (SMP52441); Cardiolipin Biosynthesis CL(i-12:0/i-16:0/a-21:0/i-21:0) (SMP52442); Cardiolipin Biosynthesis CL(i-12:0/i-16:0/a-21:0/i-22:0) (SMP52443); Cardiolipin Biosynthesis CL(i-12:0/i-16:0/a-21:0/i-24:0) (SMP52444); Cardiolipin Biosynthesis CL(i-12:0/i-16:0/a-25:0/18:2(9Z,11Z)) (SMP52445); Cardiolipin Biosynthesis CL(i-12:0/i-16:0/a-25:0/a-13:0) (SMP52446); Cardiolipin Biosynthesis CL(i-12:0/i-16:0/a-25:0/a-15:0) (SMP52447); Cardiolipin Biosynthesis CL(i-12:0/i-16:0/a-25:0/a-17:0) (SMP52448); Cardiolipin Biosynthesis CL(i-12:0/i-16:0/a-25:0/a-21:0) (SMP52449); Cardiolipin Biosynthesis CL(i-12:0/i-16:0/a-25:0/a-25:0) (SMP52450); Cardiolipin Biosynthesis CL(i-12:0/i-16:0/a-25:0/i-12:0) (SMP52451); Cardiolipin Biosynthesis CL(i-12:0/i-16:0/a-25:0/i-14:0) (SMP52452); Cardiolipin Biosynthesis CL(i-12:0/i-16:0/a-25:0/i-15:0) (SMP52453); Cardiolipin Biosynthesis CL(i-12:0/i-16:0/a-25:0/i-16:0) (SMP52454); Cardiolipin Biosynthesis CL(i-12:0/i-16:0/a-25:0/i-17:0) (SMP52455); Cardiolipin Biosynthesis CL(i-12:0/i-16:0/a-25:0/i-18:0) (SMP52456); Cardiolipin Biosynthesis CL(i-12:0/i-16:0/a-25:0/i-19:0) (SMP52457); Cardiolipin Biosynthesis CL(i-12:0/i-16:0/a-25:0/i-20:0) (SMP52458); Cardiolipin Biosynthesis CL(i-12:0/i-16:0/a-25:0/i-21:0) (SMP52459); Cardiolipin Biosynthesis CL(i-12:0/i-16:0/a-25:0/i-22:0) (SMP52460); Cardiolipin Biosynthesis CL(i-12:0/i-16:0/a-25:0/i-24:0) (SMP52461); Cardiolipin Biosynthesis CL(i-12:0/i-16:0/i-12:0/18:2(9Z,11Z)) (SMP52462); Cardiolipin Biosynthesis CL(i-12:0/i-16:0/i-12:0/a-13:0) (SMP52463); Cardiolipin Biosynthesis CL(i-12:0/i-16:0/i-12:0/a-15:0) (SMP52464); Cardiolipin Biosynthesis CL(i-12:0/i-16:0/i-12:0/a-17:0) (SMP52465); Cardiolipin Biosynthesis CL(i-12:0/i-16:0/i-12:0/a-21:0) (SMP52466); Cardiolipin Biosynthesis CL(i-12:0/i-16:0/i-12:0/a-25:0) (SMP52467); Cardiolipin Biosynthesis CL(i-12:0/i-16:0/i-12:0/i-12:0) (SMP52468); Cardiolipin Biosynthesis CL(i-12:0/i-16:0/i-12:0/i-13:0) (SMP52469); Cardiolipin Biosynthesis CL(i-12:0/i-16:0/i-12:0/i-14:0) (SMP52470); Cardiolipin Biosynthesis CL(i-12:0/i-16:0/i-12:0/i-15:0) (SMP52471); Cardiolipin Biosynthesis CL(i-12:0/i-16:0/i-12:0/i-16:0) (SMP52472); Cardiolipin Biosynthesis CL(i-12:0/i-16:0/i-12:0/i-17:0) (SMP52473); Cardiolipin Biosynthesis CL(i-12:0/i-16:0/i-12:0/i-18:0) (SMP52474); Cardiolipin Biosynthesis CL(i-12:0/i-16:0/i-12:0/i-19:0) (SMP52475); Cardiolipin Biosynthesis CL(i-12:0/i-16:0/i-12:0/i-20:0) (SMP52476); Cardiolipin Biosynthesis CL(i-12:0/i-16:0/i-12:0/i-21:0) (SMP52477); Cardiolipin Biosynthesis CL(i-12:0/i-16:0/i-12:0/i-22:0) (SMP52478); Cardiolipin Biosynthesis CL(i-12:0/i-16:0/i-12:0/i-24:0) (SMP52479); Cardiolipin Biosynthesis CL(i-12:0/i-16:0/i-13:0/18:2(9Z,11Z)) (SMP52480); Cardiolipin Biosynthesis CL(i-12:0/i-16:0/i-13:0/a-13:0) (SMP52481); Cardiolipin Biosynthesis CL(i-12:0/i-16:0/i-13:0/a-15:0) (SMP52482); Cardiolipin Biosynthesis CL(i-12:0/i-16:0/i-13:0/a-17:0) (SMP52483); Cardiolipin Biosynthesis CL(i-12:0/i-16:0/i-13:0/a-21:0) (SMP52484); Cardiolipin Biosynthesis CL(i-12:0/i-16:0/i-13:0/a-25:0) (SMP52485); Cardiolipin Biosynthesis CL(i-12:0/i-16:0/i-13:0/i-12:0) (SMP52486); Cardiolipin Biosynthesis CL(i-12:0/i-16:0/i-13:0/i-13:0) (SMP52487); Cardiolipin Biosynthesis CL(i-12:0/i-16:0/i-13:0/i-14:0) (SMP52488); Cardiolipin Biosynthesis CL(i-12:0/i-16:0/i-13:0/i-15:0) (SMP52489); Cardiolipin Biosynthesis CL(i-12:0/i-16:0/i-13:0/i-16:0) (SMP52490); Cardiolipin Biosynthesis CL(i-12:0/i-16:0/i-13:0/i-17:0) (SMP52491); Cardiolipin Biosynthesis CL(i-12:0/i-16:0/i-13:0/i-18:0) (SMP52492); Cardiolipin Biosynthesis CL(i-12:0/i-16:0/i-13:0/i-19:0) (SMP52493); Cardiolipin Biosynthesis CL(i-12:0/i-16:0/i-13:0/i-20:0) (SMP52494); Cardiolipin Biosynthesis CL(i-12:0/i-16:0/i-13:0/i-21:0) (SMP52495); Cardiolipin Biosynthesis CL(i-12:0/i-16:0/i-13:0/i-22:0) (SMP52496); Cardiolipin Biosynthesis CL(i-12:0/i-16:0/i-13:0/i-24:0) (SMP52497); Cardiolipin Biosynthesis CL(i-12:0/i-16:0/i-14:0/18:2(9Z,11Z)) (SMP52498); Cardiolipin Biosynthesis CL(i-12:0/i-16:0/i-14:0/a-13:0) (SMP52499); Cardiolipin Biosynthesis CL(i-12:0/i-16:0/i-14:0/a-15:0) (SMP52500); Cardiolipin Biosynthesis CL(i-12:0/i-16:0/i-14:0/a-17:0) (SMP52501); Cardiolipin Biosynthesis CL(i-12:0/i-16:0/i-14:0/a-21:0) (SMP52502); Cardiolipin Biosynthesis CL(i-12:0/i-16:0/i-14:0/a-25:0) (SMP52503); Cardiolipin Biosynthesis CL(i-12:0/i-16:0/i-14:0/i-12:0) (SMP52504); Cardiolipin Biosynthesis CL(i-12:0/i-16:0/i-14:0/i-13:0) (SMP52505); Cardiolipin Biosynthesis CL(i-12:0/i-16:0/i-14:0/i-14:0) (SMP52506); Cardiolipin Biosynthesis CL(i-12:0/i-16:0/i-14:0/i-15:0) (SMP52507); Cardiolipin Biosynthesis CL(i-12:0/i-16:0/i-14:0/i-16:0) (SMP52508); Cardiolipin Biosynthesis CL(i-12:0/i-16:0/i-14:0/i-17:0) (SMP52509); Cardiolipin Biosynthesis CL(i-12:0/i-16:0/i-14:0/i-18:0) (SMP52510); Cardiolipin Biosynthesis CL(i-12:0/i-16:0/i-14:0/i-19:0) (SMP52511); Cardiolipin Biosynthesis CL(i-12:0/i-16:0/i-14:0/i-20:0) (SMP52512); Cardiolipin Biosynthesis CL(i-12:0/i-16:0/i-14:0/i-21:0) (SMP52513); Cardiolipin Biosynthesis CL(i-12:0/i-16:0/i-14:0/i-22:0) (SMP52514); Cardiolipin Biosynthesis CL(i-12:0/i-16:0/i-14:0/i-24:0) (SMP52515); Cardiolipin Biosynthesis CL(i-12:0/i-16:0/i-15:0/18:2(9Z,11Z)) (SMP52516); Cardiolipin Biosynthesis CL(i-12:0/i-16:0/i-15:0/a-13:0) (SMP52517); Cardiolipin Biosynthesis CL(i-12:0/i-16:0/i-15:0/a-15:0) (SMP52518); Cardiolipin Biosynthesis CL(i-12:0/i-16:0/i-15:0/a-17:0) (SMP52519); Cardiolipin Biosynthesis CL(i-12:0/i-16:0/i-15:0/a-21:0) (SMP52520); Cardiolipin Biosynthesis CL(i-12:0/i-16:0/i-15:0/a-25:0) (SMP52521); Cardiolipin Biosynthesis CL(i-12:0/i-16:0/i-15:0/i-12:0) (SMP52522); Cardiolipin Biosynthesis CL(i-12:0/i-16:0/i-15:0/i-13:0) (SMP52523); Cardiolipin Biosynthesis CL(i-12:0/i-16:0/i-15:0/i-14:0) (SMP52524); Cardiolipin Biosynthesis CL(i-12:0/i-16:0/i-15:0/i-15:0) (SMP52525); Cardiolipin Biosynthesis CL(i-12:0/i-16:0/i-15:0/i-16:0) (SMP52526); Cardiolipin Biosynthesis CL(i-12:0/i-16:0/i-15:0/i-17:0) (SMP52527); Cardiolipin Biosynthesis CL(i-12:0/i-16:0/i-15:0/i-18:0) (SMP52528); Cardiolipin Biosynthesis CL(i-12:0/i-16:0/i-15:0/i-19:0) (SMP52529); Cardiolipin Biosynthesis CL(i-12:0/i-16:0/i-15:0/i-20:0) (SMP52530); Cardiolipin Biosynthesis CL(i-12:0/i-16:0/i-15:0/i-21:0) (SMP52531); Cardiolipin Biosynthesis CL(i-12:0/i-16:0/i-15:0/i-22:0) (SMP52532); Cardiolipin Biosynthesis CL(i-12:0/i-16:0/i-15:0/i-24:0) (SMP52533); Cardiolipin Biosynthesis CL(i-12:0/i-16:0/i-16:0/18:2(9Z,11Z)) (SMP52534); Cardiolipin Biosynthesis CL(i-12:0/i-16:0/i-16:0/a-13:0) (SMP52535); Cardiolipin Biosynthesis CL(i-12:0/i-16:0/i-16:0/a-15:0) (SMP52536); Cardiolipin Biosynthesis CL(i-12:0/i-16:0/i-16:0/a-17:0) (SMP52537); Cardiolipin Biosynthesis CL(i-12:0/i-16:0/i-16:0/a-21:0) (SMP52538); Cardiolipin Biosynthesis CL(i-12:0/i-16:0/i-16:0/a-25:0) (SMP52539); Cardiolipin Biosynthesis CL(i-12:0/i-16:0/i-16:0/i-12:0) (SMP52540); Cardiolipin Biosynthesis CL(i-12:0/i-16:0/i-16:0/i-13:0) (SMP52541); Cardiolipin Biosynthesis CL(i-12:0/i-16:0/i-16:0/i-14:0) (SMP52542); Cardiolipin Biosynthesis CL(i-12:0/i-16:0/i-16:0/i-15:0) (SMP52543); Cardiolipin Biosynthesis CL(i-12:0/i-16:0/i-16:0/i-16:0) (SMP52544); Cardiolipin Biosynthesis CL(i-12:0/i-16:0/i-16:0/i-17:0) (SMP52545); Cardiolipin Biosynthesis CL(i-12:0/i-16:0/i-16:0/i-18:0) (SMP52546); Cardiolipin Biosynthesis CL(i-12:0/i-16:0/i-16:0/i-19:0) (SMP52547); Cardiolipin Biosynthesis CL(i-12:0/i-16:0/i-16:0/i-20:0) (SMP52548); Cardiolipin Biosynthesis CL(i-12:0/i-16:0/i-16:0/i-21:0) (SMP52549); Cardiolipin Biosynthesis CL(i-12:0/i-16:0/i-16:0/i-22:0) (SMP52550); Cardiolipin Biosynthesis CL(i-12:0/i-16:0/i-16:0/i-24:0) (SMP52551); Cardiolipin Biosynthesis CL(i-12:0/i-16:0/i-17:0/18:2(9Z,11Z)) (SMP52552); Cardiolipin Biosynthesis CL(i-12:0/i-16:0/i-17:0/a-13:0) (SMP52553); Cardiolipin Biosynthesis CL(i-12:0/i-16:0/i-17:0/a-15:0) (SMP52554); Cardiolipin Biosynthesis CL(i-12:0/i-16:0/i-17:0/a-17:0) (SMP52555); Cardiolipin Biosynthesis CL(i-12:0/i-16:0/i-17:0/a-21:0) (SMP52556); Cardiolipin Biosynthesis CL(i-12:0/i-16:0/i-17:0/a-25:0) (SMP52557); Cardiolipin Biosynthesis CL(i-12:0/i-16:0/i-17:0/i-12:0) (SMP52558); Cardiolipin Biosynthesis CL(i-12:0/i-16:0/i-17:0/i-13:0) (SMP52559); Cardiolipin Biosynthesis CL(i-12:0/i-16:0/i-17:0/i-14:0) (SMP52560); Cardiolipin Biosynthesis CL(i-12:0/i-16:0/i-17:0/i-16:0) (SMP52561); Cardiolipin Biosynthesis CL(i-12:0/i-16:0/i-17:0/i-17:0) (SMP52562); Cardiolipin Biosynthesis CL(i-12:0/i-16:0/i-17:0/i-18:0) (SMP52563); Cardiolipin Biosynthesis CL(i-12:0/i-16:0/i-17:0/i-19:0) (SMP52564); Cardiolipin Biosynthesis CL(i-12:0/i-16:0/i-17:0/i-20:0) (SMP52565); Cardiolipin Biosynthesis CL(i-12:0/i-16:0/i-17:0/i-21:0) (SMP52566); Cardiolipin Biosynthesis CL(i-12:0/i-16:0/i-17:0/i-22:0) (SMP52567); Cardiolipin Biosynthesis CL(i-12:0/i-16:0/i-17:0/i-24:0) (SMP52568); Cardiolipin Biosynthesis CL(i-12:0/i-16:0/i-18:0/18:2(9Z,11Z)) (SMP52569); Cardiolipin Biosynthesis CL(i-12:0/i-16:0/i-18:0/a-13:0) (SMP52570); Cardiolipin Biosynthesis CL(i-12:0/i-16:0/i-18:0/a-15:0) (SMP52571); Cardiolipin Biosynthesis CL(i-12:0/i-16:0/i-18:0/a-17:0) (SMP52572); Cardiolipin Biosynthesis CL(i-12:0/i-16:0/i-18:0/a-21:0) (SMP52573); Cardiolipin Biosynthesis CL(i-12:0/i-16:0/i-18:0/a-25:0) (SMP52574); Cardiolipin Biosynthesis CL(i-12:0/i-16:0/i-18:0/i-12:0) (SMP52575); Cardiolipin Biosynthesis CL(i-12:0/i-16:0/i-18:0/i-13:0) (SMP52576); Cardiolipin Biosynthesis CL(i-12:0/i-16:0/i-18:0/i-14:0) (SMP52577); Cardiolipin Biosynthesis CL(i-12:0/i-16:0/i-18:0/i-15:0) (SMP52578); Cardiolipin Biosynthesis CL(i-12:0/i-16:0/i-18:0/i-16:0) (SMP52579); Cardiolipin Biosynthesis CL(i-12:0/i-16:0/i-18:0/i-17:0) (SMP52580); Cardiolipin Biosynthesis CL(i-12:0/i-16:0/i-18:0/i-18:0) (SMP52581); Cardiolipin Biosynthesis CL(i-12:0/i-16:0/i-18:0/i-19:0) (SMP52582); Cardiolipin Biosynthesis CL(i-12:0/i-16:0/i-18:0/i-20:0) (SMP52583); Cardiolipin Biosynthesis CL(i-12:0/i-16:0/i-18:0/i-21:0) (SMP52584); Cardiolipin Biosynthesis CL(i-12:0/i-16:0/i-18:0/i-22:0) (SMP52585); Cardiolipin Biosynthesis CL(i-12:0/i-16:0/i-18:0/i-24:0) (SMP52586); Cardiolipin Biosynthesis CL(i-12:0/i-16:0/i-19:0/18:2(9Z,11Z)) (SMP52587); Cardiolipin Biosynthesis CL(i-12:0/i-16:0/i-19:0/a-13:0) (SMP52588); Cardiolipin Biosynthesis CL(i-12:0/i-16:0/i-19:0/a-15:0) (SMP52589); Cardiolipin Biosynthesis CL(i-12:0/i-16:0/i-19:0/a-17:0) (SMP52590); Cardiolipin Biosynthesis CL(i-12:0/i-16:0/i-19:0/a-21:0) (SMP52591); Cardiolipin Biosynthesis CL(i-12:0/i-16:0/i-19:0/a-25:0) (SMP52592); Cardiolipin Biosynthesis CL(i-12:0/i-16:0/i-19:0/i-12:0) (SMP52593); Cardiolipin Biosynthesis CL(i-12:0/i-16:0/i-19:0/i-13:0) (SMP52594); Cardiolipin Biosynthesis CL(i-12:0/i-16:0/i-19:0/i-14:0) (SMP52595); Cardiolipin Biosynthesis CL(i-12:0/i-16:0/i-19:0/i-15:0) (SMP52596); Cardiolipin Biosynthesis CL(i-12:0/i-16:0/i-19:0/i-16:0) (SMP52597); Cardiolipin Biosynthesis CL(i-12:0/i-16:0/i-19:0/i-17:0) (SMP52598); Cardiolipin Biosynthesis CL(i-12:0/i-16:0/i-19:0/i-18:0) (SMP52599); Cardiolipin Biosynthesis CL(i-12:0/i-16:0/i-19:0/i-19:0) (SMP52600); Cardiolipin Biosynthesis CL(i-12:0/i-16:0/i-19:0/i-20:0) (SMP52601); Cardiolipin Biosynthesis CL(i-12:0/i-16:0/i-19:0/i-21:0) (SMP52602); Cardiolipin Biosynthesis CL(i-12:0/i-16:0/i-19:0/i-22:0) (SMP52603); Cardiolipin Biosynthesis CL(i-12:0/i-16:0/i-19:0/i-24:0) (SMP52604); Cardiolipin Biosynthesis CL(i-12:0/i-16:0/i-20:0/18:2(9Z,11Z)) (SMP52605); Cardiolipin Biosynthesis CL(i-12:0/i-16:0/i-20:0/a-13:0) (SMP52606); Cardiolipin Biosynthesis CL(i-12:0/i-16:0/i-20:0/a-15:0) (SMP52607); Cardiolipin Biosynthesis CL(i-12:0/i-16:0/i-20:0/a-17:0) (SMP52608); Cardiolipin Biosynthesis CL(i-12:0/i-16:0/i-20:0/a-21:0) (SMP52609); Cardiolipin Biosynthesis CL(i-12:0/i-16:0/i-20:0/a-25:0) (SMP52610); Cardiolipin Biosynthesis CL(i-12:0/i-16:0/i-20:0/i-12:0) (SMP52611); Cardiolipin Biosynthesis CL(i-12:0/i-16:0/i-20:0/i-13:0) (SMP52612); Cardiolipin Biosynthesis CL(i-12:0/i-16:0/i-20:0/i-14:0) (SMP52613); Cardiolipin Biosynthesis CL(i-12:0/i-16:0/i-20:0/i-15:0) (SMP52614); Cardiolipin Biosynthesis CL(i-12:0/i-16:0/i-20:0/i-16:0) (SMP52615); Cardiolipin Biosynthesis CL(i-12:0/i-16:0/i-20:0/i-17:0) (SMP52616); Cardiolipin Biosynthesis CL(i-12:0/i-16:0/i-20:0/i-18:0) (SMP52617); Cardiolipin Biosynthesis CL(i-12:0/i-16:0/i-20:0/i-19:0) (SMP52618); Cardiolipin Biosynthesis CL(i-12:0/i-16:0/i-20:0/i-20:0) (SMP52619); Cardiolipin Biosynthesis CL(i-12:0/i-16:0/i-20:0/i-21:0) (SMP52620); Cardiolipin Biosynthesis CL(i-12:0/i-16:0/i-20:0/i-22:0) (SMP52621); Cardiolipin Biosynthesis CL(i-12:0/i-16:0/i-20:0/i-24:0) (SMP52622); Cardiolipin Biosynthesis CL(i-12:0/i-16:0/i-21:0/18:2(9Z,11Z)) (SMP52623); Cardiolipin Biosynthesis CL(i-12:0/i-16:0/i-21:0/a-13:0) (SMP52624); Cardiolipin Biosynthesis CL(i-12:0/i-16:0/i-21:0/a-15:0) (SMP52625); Cardiolipin Biosynthesis CL(i-12:0/i-16:0/i-21:0/a-17:0) (SMP52627); Cardiolipin Biosynthesis CL(i-12:0/i-16:0/i-21:0/a-21:0) (SMP52628); Cardiolipin Biosynthesis CL(i-12:0/i-16:0/i-21:0/a-25:0) (SMP52629); Cardiolipin Biosynthesis CL(i-12:0/i-16:0/i-21:0/i-12:0) (SMP52630); Cardiolipin Biosynthesis CL(i-12:0/i-16:0/i-21:0/i-13:0) (SMP52631); Cardiolipin Biosynthesis CL(i-12:0/i-16:0/i-21:0/i-14:0) (SMP52632); Cardiolipin Biosynthesis CL(i-12:0/i-16:0/i-21:0/i-15:0) (SMP52633); Cardiolipin Biosynthesis CL(i-12:0/i-16:0/i-21:0/i-16:0) (SMP52634); Cardiolipin Biosynthesis CL(i-12:0/i-16:0/i-21:0/i-17:0) (SMP52635); Cardiolipin Biosynthesis CL(i-12:0/i-16:0/i-21:0/i-18:0) (SMP52636); Cardiolipin Biosynthesis CL(i-12:0/i-16:0/i-21:0/i-19:0) (SMP52637); Cardiolipin Biosynthesis CL(i-12:0/i-16:0/i-21:0/i-20:0) (SMP52638); Cardiolipin Biosynthesis CL(i-12:0/i-16:0/i-21:0/i-21:0) (SMP52639); Cardiolipin Biosynthesis CL(i-12:0/i-16:0/i-21:0/i-22:0) (SMP52640); Cardiolipin Biosynthesis CL(i-12:0/i-16:0/i-21:0/i-24:0) (SMP52641); Cardiolipin Biosynthesis CL(i-12:0/i-16:0/i-22:0/18:2(9Z,11Z)) (SMP52642); Cardiolipin Biosynthesis CL(i-12:0/i-16:0/i-22:0/a-13:0) (SMP52643); Cardiolipin Biosynthesis CL(i-12:0/i-16:0/i-22:0/a-15:0) (SMP52644); Cardiolipin Biosynthesis CL(i-12:0/i-16:0/i-22:0/a-17:0) (SMP52645); Cardiolipin Biosynthesis CL(i-12:0/i-16:0/i-22:0/a-21:0) (SMP52646); Cardiolipin Biosynthesis CL(i-12:0/i-16:0/i-22:0/a-25:0) (SMP52647); Cardiolipin Biosynthesis CL(i-12:0/i-16:0/i-22:0/i-12:0) (SMP52648); Cardiolipin Biosynthesis CL(i-12:0/i-16:0/i-22:0/i-13:0) (SMP52649); Cardiolipin Biosynthesis CL(i-12:0/i-16:0/i-22:0/i-14:0) (SMP52650); Cardiolipin Biosynthesis CL(i-12:0/i-16:0/i-22:0/i-15:0) (SMP52651); Cardiolipin Biosynthesis CL(i-12:0/i-16:0/i-22:0/i-16:0) (SMP52652); Cardiolipin Biosynthesis CL(i-12:0/i-16:0/i-22:0/i-17:0) (SMP52653); Cardiolipin Biosynthesis CL(i-12:0/i-16:0/i-22:0/i-18:0) (SMP52654); Cardiolipin Biosynthesis CL(i-12:0/i-16:0/i-22:0/i-19:0) (SMP52655); Cardiolipin Biosynthesis CL(i-12:0/i-16:0/i-22:0/i-20:0) (SMP52656); Cardiolipin Biosynthesis CL(i-12:0/i-16:0/i-22:0/i-21:0) (SMP52657); Cardiolipin Biosynthesis CL(i-12:0/i-16:0/i-22:0/i-22:0) (SMP52658); Cardiolipin Biosynthesis CL(i-12:0/i-16:0/i-22:0/i-24:0) (SMP52659); Cardiolipin Biosynthesis CL(i-12:0/i-16:0/i-24:0/18:2(9Z,11Z)) (SMP52660); Cardiolipin Biosynthesis CL(i-12:0/i-16:0/i-24:0/a-13:0) (SMP52661); Cardiolipin Biosynthesis CL(i-12:0/i-16:0/i-24:0/a-15:0) (SMP52662); Cardiolipin Biosynthesis CL(i-12:0/i-16:0/i-24:0/a-17:0) (SMP52663); Cardiolipin Biosynthesis CL(i-12:0/i-16:0/i-24:0/a-21:0) (SMP52664); Cardiolipin Biosynthesis CL(i-12:0/i-16:0/i-24:0/a-25:0) (SMP52665); Cardiolipin Biosynthesis CL(i-12:0/i-16:0/i-24:0/i-12:0) (SMP52666); Cardiolipin Biosynthesis CL(i-12:0/i-16:0/i-24:0/i-13:0) (SMP52667); Cardiolipin Biosynthesis CL(i-12:0/i-16:0/i-24:0/i-14:0) (SMP52668); Cardiolipin Biosynthesis CL(i-12:0/i-16:0/i-24:0/i-15:0) (SMP52669); Cardiolipin Biosynthesis CL(i-12:0/i-16:0/i-24:0/i-16:0) (SMP52670); Cardiolipin Biosynthesis CL(i-12:0/i-16:0/i-24:0/i-17:0) (SMP52671); Cardiolipin Biosynthesis CL(i-12:0/i-16:0/i-24:0/i-18:0) (SMP52672); Cardiolipin Biosynthesis CL(i-12:0/i-16:0/i-24:0/i-19:0) (SMP52673); Cardiolipin Biosynthesis CL(i-12:0/i-16:0/i-24:0/i-20:0) (SMP52674); Cardiolipin Biosynthesis CL(i-12:0/i-16:0/i-24:0/i-21:0) (SMP52675); Cardiolipin Biosynthesis CL(i-12:0/i-16:0/i-24:0/i-22:0) (SMP52676); Cardiolipin Biosynthesis CL(i-12:0/i-16:0/i-24:0/i-24:0) (SMP52677); Cardiolipin Biosynthesis CL(i-12:0/i-17:0/18:2(9Z,11Z)/18:2(9Z,11Z)) (SMP52678); Cardiolipin Biosynthesis CL(i-12:0/i-17:0/18:2(9Z,11Z)/a-13:0) (SMP52679); Cardiolipin Biosynthesis CL(i-12:0/i-17:0/18:2(9Z,11Z)/a-15:0) (SMP52680); Cardiolipin Biosynthesis CL(i-12:0/i-17:0/18:2(9Z,11Z)/a-17:0) (SMP52681); Cardiolipin Biosynthesis CL(i-12:0/i-17:0/18:2(9Z,11Z)/a-21:0) (SMP52682); Cardiolipin Biosynthesis CL(i-12:0/i-17:0/18:2(9Z,11Z)/a-25:0) (SMP52683); Cardiolipin Biosynthesis CL(i-12:0/i-17:0/18:2(9Z,11Z)/i-12:0) (SMP52684); Cardiolipin Biosynthesis CL(i-12:0/i-17:0/18:2(9Z,11Z)/i-13:0) (SMP52685); Cardiolipin Biosynthesis CL(i-12:0/i-17:0/18:2(9Z,11Z)/i-14:0) (SMP52686); Cardiolipin Biosynthesis CL(i-12:0/i-17:0/18:2(9Z,11Z)/i-15:0) (SMP52687); Cardiolipin Biosynthesis CL(i-12:0/i-17:0/18:2(9Z,11Z)/i-16:0) (SMP52688); Cardiolipin Biosynthesis CL(i-12:0/i-17:0/18:2(9Z,11Z)/i-17:0) (SMP52689); Cardiolipin Biosynthesis CL(i-12:0/i-17:0/18:2(9Z,11Z)/i-18:0) (SMP52690); Cardiolipin Biosynthesis CL(i-12:0/i-17:0/18:2(9Z,11Z)/i-19:0) (SMP52691); Cardiolipin Biosynthesis CL(i-12:0/i-17:0/18:2(9Z,11Z)/i-20:0) (SMP52692); Cardiolipin Biosynthesis CL(i-12:0/i-17:0/18:2(9Z,11Z)/i-21:0) (SMP52693); Cardiolipin Biosynthesis CL(i-12:0/i-17:0/18:2(9Z,11Z)/i-22:0) (SMP52694); Cardiolipin Biosynthesis CL(i-12:0/i-17:0/18:2(9Z,11Z)/i-24:0) (SMP52695); Cardiolipin Biosynthesis CL(i-12:0/i-17:0/a-13:0/18:2(9Z,11Z)) (SMP52696); Cardiolipin Biosynthesis CL(i-12:0/i-17:0/a-13:0/a-13:0) (SMP52697); Cardiolipin Biosynthesis CL(i-12:0/i-17:0/a-13:0/a-15:0) (SMP52698); Cardiolipin Biosynthesis CL(i-12:0/i-17:0/a-13:0/a-17:0) (SMP52699); Cardiolipin Biosynthesis CL(i-12:0/i-17:0/a-13:0/a-21:0) (SMP52700); Cardiolipin Biosynthesis CL(i-12:0/i-17:0/a-13:0/a-25:0) (SMP52701); Cardiolipin Biosynthesis CL(i-12:0/i-17:0/a-13:0/i-12:0) (SMP52702); Cardiolipin Biosynthesis CL(i-12:0/i-17:0/a-13:0/i-13:0) (SMP52703); Cardiolipin Biosynthesis CL(i-12:0/i-17:0/a-13:0/i-14:0) (SMP52704); Cardiolipin Biosynthesis CL(i-12:0/i-17:0/a-13:0/i-15:0) (SMP52705); Cardiolipin Biosynthesis CL(i-12:0/i-17:0/a-13:0/i-16:0) (SMP52706); Cardiolipin Biosynthesis CL(i-12:0/i-17:0/a-13:0/i-17:0) (SMP52707); Cardiolipin Biosynthesis CL(i-12:0/i-17:0/a-13:0/i-18:0) (SMP52708); Cardiolipin Biosynthesis CL(i-12:0/i-17:0/a-13:0/i-19:0) (SMP52709); Cardiolipin Biosynthesis CL(i-12:0/i-17:0/a-13:0/i-20:0) (SMP52710); Cardiolipin Biosynthesis CL(i-12:0/i-17:0/a-13:0/i-21:0) (SMP52711); Cardiolipin Biosynthesis CL(i-12:0/i-17:0/a-13:0/i-22:0) (SMP52712); Cardiolipin Biosynthesis CL(i-12:0/i-17:0/a-13:0/i-24:0) (SMP52713); Cardiolipin Biosynthesis CL(i-12:0/i-17:0/a-15:0/18:2(9Z,11Z)) (SMP52714); Cardiolipin Biosynthesis CL(i-12:0/i-17:0/a-15:0/a-13:0) (SMP52715); Cardiolipin Biosynthesis CL(i-12:0/i-17:0/a-15:0/a-15:0) (SMP52716); Cardiolipin Biosynthesis CL(i-12:0/i-17:0/a-15:0/a-17:0) (SMP52717); Cardiolipin Biosynthesis CL(i-12:0/i-17:0/a-15:0/a-21:0) (SMP52718); Cardiolipin Biosynthesis CL(i-12:0/i-17:0/a-15:0/a-25:0) (SMP52719); Cardiolipin Biosynthesis CL(i-12:0/i-17:0/a-15:0/i-12:0) (SMP52720); Cardiolipin Biosynthesis CL(i-12:0/i-17:0/a-15:0/i-13:0) (SMP52721); Cardiolipin Biosynthesis CL(i-12:0/i-17:0/a-15:0/i-14:0) (SMP52722); Cardiolipin Biosynthesis CL(i-12:0/i-17:0/a-15:0/i-15:0) (SMP52723); Cardiolipin Biosynthesis CL(i-12:0/i-17:0/a-15:0/i-16:0) (SMP52724); Cardiolipin Biosynthesis CL(i-12:0/i-17:0/a-15:0/i-17:0) (SMP52725); Cardiolipin Biosynthesis CL(i-12:0/i-17:0/a-15:0/i-18:0) (SMP52726); Cardiolipin Biosynthesis CL(i-12:0/i-17:0/a-15:0/i-19:0) (SMP52727)